Pathway: Biosynthesis of various antibiotics - Pasteurella multocida subsp. multocida HN06
KEGG pathway pmv00998
Organism: Pasteurella multocida subsp. multocida HN06 (Prokaryotes > Bacteria > other Gammaproteobacteria > Pasteurella)
The steps and any description are KEGG's general ones. This genome's genes are matched to them by orthology.
Class: Metabolism > Biosynthesis of other secondary metabolites

Reactions:
  Anthraniloyl-CoA => 2-Methylquinolin-4-ol. Anthraniloyl-CoA + 2 Malonyl-CoA <=> 2-Methylquinolin-4-ol + 3 CO2 + 3 CoA (R12049, EC 2.3.1.-). Catalysed by acyl carrier protein: acpP (PMCN06_1454).
  Kanosamine 6-phosphate => Kanosamine. Kanosamine 6-phosphate + H2O <=> Kanosamine + Orthophosphate (R10547, EC 3.1.3.92). Catalysed by kanosamine-6-phosphate phosphatase: ntdB (PMCN06_0181).
